Drug metabolism - other enzymes in Gardnerella vaginalis
Subsystem of 2702.459 (emmamglass/bacterialvaginosis_interactions), a genome-scale metabolic model of Gardnerella vaginalis. It holds 6 reactions and 6 genes.
The model file names no subsystems; reactions are grouped by the subsystem or pathway that their identifiers have in BiGG, VMH, KEGG or MetaCyc, so a group may be only a fragment of its pathway.
The model names genes by KEGG entries, such as psyt:DSAG12_03462. These are probably homologs, not this organism's own genes.

- Ribose 1-phosphate + 5-FU -> 5-Fluorouridine + Phosphate in the cytosol. 5-fluorouridine:phosphate alpha-D-ribosyltransferase (EC 2.4.2.3), encoded by psyt:DSAG12_03462.
- 6-Methylmercaptopurine + PRPP <-> 6-Methylthioinosine-5'-monophosphate + PPi + H+ in the cytosol. 6-Methylthiopurine 5'-Monophosphate Ribonucleotide:Diphosphate Phospho-D-Ribosyltransferase (EC 2.4.2.8), encoded by gva:HMPREF0424_1133.
- Mercaptopurine + PRPP <-> 6-Thioinosine 5'-monophosphate + PPi + H+ in the cytosol. 6-Thioinosine 5'-Monophosphate:Diphosphate Phospho-D-Ribosyltransferase (EC 2.4.2.8), encoded by gva:HMPREF0424_1133.
- 6-Thioinosine 5'-monophosphate + H2O + NAD <-> 6-Thioxanthine 5'-monophosphate + NADH + H+ in the cytosol. 6-thioinosine 5'-monophosphate:NAD+ oxidoreductase (EC 1.1.1.205), encoded by gvg:HMPREF0421_20943 or bed:BTURN675_524 or gvh:HMPREF9231_0768.
- H2O + ATP + L-Glutamine + 6-Thioxanthine 5'-monophosphate <-> 6-Thioguanosine monophosphate + PPi + AMP + L-Glutamate + 3 H+ in the cytosol. 6-Thioxanthine 5'-Monophosphate:L-Glutamine Amido-Ligase (Amp-Forming) (EC 6.3.5.2), encoded by gvh:HMPREF9231_0973.
- Thioguanine + PRPP <-> PPi + H+ + 6-Thioguanosine monophosphate in the cytosol. 6-Thioguanosine Monophosphate:Diphosphate Phospho-D-Ribosyltransferase (EC 2.4.2.8), encoded by gva:HMPREF0424_1133.